One subsystem of AGORA2 Escherichia coli 99 0815, a genome-scale metabolic model of Escherichia coli 99 0815, version 2.01: 9 reactions and 15 genes.

reaction | equation | compartment | EC | gene rule | PMID
3, 4-Dihydroxyphenylethyleneglycol:NAD+ Oxidoreductase | 3,4-Dihydroxymandelaldehyde + H+ + NADH <-> 3,4-Dihydroxyphenylethyleneglycol + NAD+ | cytosol | 1.1.1.1 | BC13_RS16965 or BC13_RS21935 or BC13_RS01275 or BC13_RS04715 or BC13_RS15815 | -
Gentisate:oxygen 1,2-oxidoreductase (decyclizing) | 2,5-dihydroxybenzoate + O2 <-> H+ + Maleylpyruvate | cytosol | - | BC13_RS11635 or WP_000131688.1 | -
3-Maleylpyruvate cis-trans-isomerase | Maleylpyruvate <-> 3-Fumarylpyruvate | cytosol | - | WP_000861334.1 | -
Arogenate dehydrogenase (NAD+) | L-Arogenate + NAD+ <-> CO2 + NADH + L-tyrosine | cytosol | 1.3.1.43 | 1005433.3.3195_10_23.peg | -
2-iminoacetate synthase | S-Adenosyl-L-methionine + NADPH + L-tyrosine <-> 5-Deoxyadenosine + H+ + Iminoglycine + L-methionine + NADP+ + p-Cresol | cytosol | - | 1005433.3.4614.peg | -
Tyrosine Transaminase | 2-Oxoglutarate + L-tyrosine <-> 3-(4-hydroxyphenyl)pyruvate + L-glutamate | cytosol | 2.6.1.1, 2.6.1.5, 2.6.1.57, 2.6.1.9 | 1005433.3.2434_20.peg or 1005433.3.2631_21.peg or 1005433.3.4699_16.peg | -
4-Hydroxyphenylpyruvate:oxygen oxidoreductase (decarboxylating) | 2 3-(4-hydroxyphenyl)pyruvate + O2 -> 2 4-hydroxyphenylacetate + 2 CO2 | cytosol | - | WP_000815358.1 | -
prephenate dehydrogenase | NAD+ + Prephenate -> 3-(4-hydroxyphenyl)pyruvate + CO2 + NADH | cytosol | 1.3.1.12 | 1005433.3.3195_10_23.peg | -
PrephenateNADP+ oxidoreductase(decarboxylating) | NADP+ + Prephenate -> 3-(4-hydroxyphenyl)pyruvate + CO2 + NADPH | cytosol | 1.3.1.13 | BC13_RS09255 | -

Genes: 1005433.3.4614.peg, BC13_RS16965, BC13_RS21935, BC13_RS01275, BC13_RS04715, BC13_RS15815, WP_000815358.1, BC13_RS11635, WP_000131688.1, 1005433.3.3195_10_23.peg, WP_000861334.1, BC13_RS09255, 1005433.3.2434_20.peg, 1005433.3.2631_21.peg, 1005433.3.4699_16.peg

Subsystem: Tyrosine metabolism